AGORA2 Enterococcus faecium E1574: Folate metabolism
Organism: Enterococcus faecium E1574
11 reactions and 12 genes.

- meso-2,6-Diaminoheptanedioate + H2O + NADP+ <=> H+ + L-2-Amino-6-oxopimelate + NADPH + Ammonium in the cytosol. Meso-diaminopimelate D-dehydrogenase (EC 1.4.1.16), encoded by 1138897.3.1281.peg.
- ATP + Dihydropteroate + L-glutamate => ADP + 7,8-Dihydrofolate + H+ + phosphate in the cytosol. dihydrofolate synthase (EC 6.3.2.12), encoded by 1138897.3.2089_11_19.peg.
- 7,8-Dihydrofolate + NADP+ <=> Folate + NADPH in the cytosol. dihydrofolate reductase (EC 1.5.1.3), encoded by OI7_RS10190 or OI7_RS06675 or OI7_RS09755.
- 7,8-Dihydrofolate + H+ + NADPH <=> NADP+ + 5,6,7,8-Tetrahydrofolate in the cytosol. Dihydrofolate Reductase (EC 1.5.1.3), encoded by 1138897.3.112_12.peg or 1138897.3.760_12.peg or 1138897.3.848_12.peg.
- ATP + L-glutamate + 5,6,7,8-Tetrahydrofolate => ADP + H+ + phosphate + Tetrahydrofolyl-[Glu](2) in the cytosol. TetrahydrofolateL-glutamate gamma-ligase (ADP-forming) (EC 6.3.2.17), encoded by 1138897.3.2089_11_19.peg.
- ATP + Formate + 5,6,7,8-Tetrahydrofolate => 10-Formyltetrahydrofolate + ADP + phosphate in the cytosol. Formate-Tetrahydrofolate Ligase (EC 6.3.2.17), encoded by OI7_RS07775.
- 10-Formyltetrahydrofolate + ATP + 4 L-glutamate => 10-formyltetrahydrofolate-[Glu](5) + ADP + 3 H2O + H+ + phosphate in the cytosol. Folylpolyglutamate Synthetase (10Fthf) (EC 6.3.2.17), encoded by OI7_RS16295 and OI7_RS16295.
- H2O + 5,10-Methenyltetrahydrofolate <=> 10-Formyltetrahydrofolate + H+ in the cytosol. Methenyltetrahydrofolate Cyclohydrolase (EC 3.5.4.9), encoded by OI7_RS07775 or (OI7_RS16695 and OI7_RS16695).
- 5-formyltetrahydrofolate(2-) + ATP => ADP + 5,10-Methenyltetrahydrofolate + phosphate in the cytosol. 5-Formethyltetrahydrofolate Cyclo-Ligase (EC 6.3.3.2), encoded by OI7_RS09730.
- 5,10-Methylenetetrahydrofolate + NADP+ <=> 5,10-Methenyltetrahydrofolate + NADPH in the cytosol. Methylenetetrahydrofolate Dehydrogenase (NADP) (EC 1.5.1.5), encoded by OI7_RS16695 and OI7_RS16695.
- 5-Methyltetrahydrofolate + NADP+ <=> 2 H+ + 5,10-Methylenetetrahydrofolate + NADPH in the cytosol. methylenetetrahydrofolate reductase NADPH2 (EC 1.5.1.20), no gene assigned.